# Metabolic pathways - Aquitalea sp. USM4 (part 1 of 9)
KEGG pathway aqs01100
Organism: Aquitalea sp. USM4 (Prokaryotes > Bacteria > Betaproteobacteria > Aquitalea)
Genes are placed on KEGG's reference pathway by orthology. The organism may not use every step.
Class: Pathway map

Fatty acid biosynthesis, elongation (module M00083, complete in this genome):
1) Acetyl-[acyl-carrier protein] + Malonyl-[acyl-carrier protein] <=> Acetoacetyl-[acp]. Acetyl-[acyl-carrier protein] + Malonyl-[acyl-carrier protein] <=> Acetoacetyl-[acp] + CO2 + Acyl-carrier protein (R04355, EC 2.3.1.179, 2.3.1.41). Catalysed by 3-oxoacyl-[acyl-carrier-protein] synthase I: DKK66_12285; 3-oxoacyl-[acyl-carrier-protein] synthase II: DKK66_02920, DKK66_12310, fabF (DKK66_12790).
2) Acetoacetyl-[acp] <=> (3R)-3-Hydroxybutanoyl-[acyl-carrier protein]. (3R)-3-Hydroxybutanoyl-[acyl-carrier protein] + NADP+ <=> Acetoacetyl-[acp] + NADPH + H+ (R04533, EC 1.1.1.100). Catalysed by 3-oxoacyl-[acyl-carrier protein] reductase: DKK66_02050, DKK66_11740, DKK66_12300, fabG (DKK66_12780), DKK66_16980.
3) (3R)-3-Hydroxybutanoyl-[acyl-carrier protein] <=> But-2-enoyl-[acyl-carrier protein]. (3R)-3-Hydroxybutanoyl-[acyl-carrier protein] <=> But-2-enoyl-[acyl-carrier protein] + H2O (R04428, EC 4.2.1.59). Catalysed by 3-hydroxyacyl-[acyl-carrier-protein] dehydratase: DKK66_12255, DKK66_12305, fabZ (DKK66_18045).
4) But-2-enoyl-[acyl-carrier protein] <=> Butyryl-[acp]. Butyryl-[acp] + NAD+ <=> But-2-enoyl-[acyl-carrier protein] + NADH + H+ (R04429, EC 1.3.1.9). Catalysed by enoyl-[acyl-carrier protein] reductase I: DKK66_02040, DKK66_11130. Alternatively: Butyryl-[acp] + NADP+ <=> But-2-enoyl-[acyl-carrier protein] + NADPH + H+ (R04430, EC 1.3.1.10). Catalysed by enoyl-[acyl-carrier protein] reductase I: DKK66_02040, DKK66_11130.
5) Butyryl-[acp] + Malonyl-[acyl-carrier protein] <=> 3-Oxohexanoyl-[acp]. Butyryl-[acp] + Malonyl-[acyl-carrier protein] <=> 3-Oxohexanoyl-[acp] + CO2 + Acyl-carrier protein (R04952, EC 2.3.1.179, 2.3.1.41). Catalysed by 3-oxoacyl-[acyl-carrier-protein] synthase I: DKK66_12285; 3-oxoacyl-[acyl-carrier-protein] synthase II: DKK66_02920, DKK66_12310, fabF.
6) 3-Oxohexanoyl-[acp] <=> (3R)-3-Hydroxyhexanoyl-[acyl-carrier protein]. (3R)-3-Hydroxyhexanoyl-[acyl-carrier protein] + NADP+ <=> 3-Oxohexanoyl-[acp] + NADPH + H+ (R04953, EC 1.1.1.100). Catalysed by 3-oxoacyl-[acyl-carrier protein] reductase: DKK66_02050, DKK66_11740, DKK66_12300, fabG, DKK66_16980.
7) (3R)-3-Hydroxyhexanoyl-[acyl-carrier protein] <=> trans-Hex-2-enoyl-[acp]. (3R)-3-Hydroxyhexanoyl-[acyl-carrier protein] <=> trans-Hex-2-enoyl-[acp] + H2O (R04954, EC 4.2.1.59). Catalysed by 3-hydroxyacyl-[acyl-carrier-protein] dehydratase: DKK66_12255, DKK66_12305, fabZ.
8) trans-Hex-2-enoyl-[acp] <=> Hexanoyl-[acp]. Hexanoyl-[acp] + NAD+ <=> trans-Hex-2-enoyl-[acp] + NADH + H+ (R04955, EC 1.3.1.9). Catalysed by enoyl-[acyl-carrier protein] reductase I: DKK66_02040, DKK66_11130. Alternatively: Hexanoyl-[acp] + NADP+ <=> trans-Hex-2-enoyl-[acp] + NADPH + H+ (R04956, EC 1.3.1.10). Catalysed by enoyl-[acyl-carrier protein] reductase I: DKK66_02040, DKK66_11130.
9) Hexanoyl-[acp] + Malonyl-[acyl-carrier protein] <=> 3-Oxooctanoyl-[acp]. Hexanoyl-[acp] + Malonyl-[acyl-carrier protein] <=> 3-Oxooctanoyl-[acp] + CO2 + Acyl-carrier protein (R04957, EC 2.3.1.179, 2.3.1.41). Catalysed by 3-oxoacyl-[acyl-carrier-protein] synthase I: DKK66_12285; 3-oxoacyl-[acyl-carrier-protein] synthase II: DKK66_02920, DKK66_12310, fabF.
10) 3-Oxooctanoyl-[acp] <=> (3R)-3-Hydroxyoctanoyl-[acyl-carrier protein]. (3R)-3-Hydroxyoctanoyl-[acyl-carrier protein] + NADP+ <=> 3-Oxooctanoyl-[acp] + NADPH + H+ (R04536, EC 1.1.1.100). Catalysed by 3-oxoacyl-[acyl-carrier protein] reductase: DKK66_02050, DKK66_11740, DKK66_12300, fabG, DKK66_16980.
11) (3R)-3-Hydroxyoctanoyl-[acyl-carrier protein] <=> trans-Oct-2-enoyl-[acp]. (3R)-3-Hydroxyoctanoyl-[acyl-carrier protein] <=> trans-Oct-2-enoyl-[acp] + H2O (R04537, EC 4.2.1.59). Catalysed by 3-hydroxyacyl-[acyl-carrier-protein] dehydratase: DKK66_12255, DKK66_12305, fabZ.
12) trans-Oct-2-enoyl-[acp] <=> Octanoyl-[acp]. Octanoyl-[acp] + NAD+ <=> trans-Oct-2-enoyl-[acp] + NADH + H+ (R04958, EC 1.3.1.9). Catalysed by enoyl-[acyl-carrier protein] reductase I: DKK66_02040, DKK66_11130. Alternatively: Octanoyl-[acp] + NADP+ <=> trans-Oct-2-enoyl-[acp] + NADPH + H+ (R04959, EC 1.3.1.10). Catalysed by enoyl-[acyl-carrier protein] reductase I: DKK66_02040, DKK66_11130.
13) Octanoyl-[acp] + Malonyl-[acyl-carrier protein] <=> 3-Oxodecanoyl-[acp]. Octanoyl-[acp] + Malonyl-[acyl-carrier protein] <=> 3-Oxodecanoyl-[acp] + CO2 + Acyl-carrier protein (R04960, EC 2.3.1.179, 2.3.1.41). Catalysed by 3-oxoacyl-[acyl-carrier-protein] synthase I: DKK66_12285; 3-oxoacyl-[acyl-carrier-protein] synthase II: DKK66_02920, DKK66_12310, fabF.
14) 3-Oxodecanoyl-[acp] <=> (3R)-3-Hydroxydecanoyl-[acyl-carrier protein]. (3R)-3-Hydroxydecanoyl-[acyl-carrier protein] + NADP+ <=> 3-Oxodecanoyl-[acp] + NADPH (R04534, EC 1.1.1.100). Catalysed by 3-oxoacyl-[acyl-carrier protein] reductase: DKK66_02050, DKK66_11740, DKK66_12300, fabG, DKK66_16980.
15) (3R)-3-Hydroxydecanoyl-[acyl-carrier protein] <=> trans-Dec-2-enoyl-[acp]. (3R)-3-Hydroxydecanoyl-[acyl-carrier protein] <=> trans-Dec-2-enoyl-[acp] + H2O (R04535, EC 4.2.1.59). Catalysed by 3-hydroxyacyl-[acyl-carrier-protein] dehydratase: DKK66_12255, DKK66_12305, fabZ.
16) trans-Dec-2-enoyl-[acp] <=> Decanoyl-[acp]. Decanoyl-[acp] + NAD+ <=> trans-Dec-2-enoyl-[acp] + NADH + H+ (R04961, EC 1.3.1.9). Catalysed by enoyl-[acyl-carrier protein] reductase I: DKK66_02040, DKK66_11130. Alternatively: Decanoyl-[acp] + NADP+ <=> trans-Dec-2-enoyl-[acp] + NADPH + H+ (R04962, EC 1.3.1.10). Catalysed by enoyl-[acyl-carrier protein] reductase I: DKK66_02040, DKK66_11130.
17) Decanoyl-[acp] + Malonyl-[acyl-carrier protein] <=> 3-Oxododecanoyl-[acp]. Decanoyl-[acp] + Malonyl-[acyl-carrier protein] <=> 3-Oxododecanoyl-[acp] + CO2 + Acyl-carrier protein (R04963, EC 2.3.1.179, 2.3.1.41). Catalysed by 3-oxoacyl-[acyl-carrier-protein] synthase I: DKK66_12285; 3-oxoacyl-[acyl-carrier-protein] synthase II: DKK66_02920, DKK66_12310, fabF.
18) 3-Oxododecanoyl-[acp] <=> (3R)-3-Hydroxydodecanoyl-[acyl-carrier protein]. (3R)-3-Hydroxydodecanoyl-[acyl-carrier protein] + NADP+ <=> 3-Oxododecanoyl-[acp] + NADPH + H+ (R04964, EC 1.1.1.100). Catalysed by 3-oxoacyl-[acyl-carrier protein] reductase: DKK66_02050, DKK66_11740, DKK66_12300, fabG, DKK66_16980.
19) (3R)-3-Hydroxydodecanoyl-[acyl-carrier protein] <=> trans-Dodec-2-enoyl-[acp]. (3R)-3-Hydroxydodecanoyl-[acyl-carrier protein] <=> trans-Dodec-2-enoyl-[acp] + H2O (R04965, EC 4.2.1.59). Catalysed by 3-hydroxyacyl-[acyl-carrier-protein] dehydratase: DKK66_12255, DKK66_12305, fabZ.
20) trans-Dodec-2-enoyl-[acp] <=> Dodecanoyl-[acyl-carrier protein]. Dodecanoyl-[acyl-carrier protein] + NAD+ <=> trans-Dodec-2-enoyl-[acp] + NADH + H+ (R04724, EC 1.3.1.9). Catalysed by enoyl-[acyl-carrier protein] reductase I: DKK66_02040, DKK66_11130. Alternatively: Dodecanoyl-[acyl-carrier protein] + NADP+ <=> trans-Dodec-2-enoyl-[acp] + NADPH + H+ (R04725, EC 1.3.1.10). Catalysed by enoyl-[acyl-carrier protein] reductase I: DKK66_02040, DKK66_11130.
21) Dodecanoyl-[acyl-carrier protein] + Malonyl-[acyl-carrier protein] <=> 3-Oxotetradecanoyl-[acp]. Dodecanoyl-[acyl-carrier protein] + Malonyl-[acyl-carrier protein] <=> 3-Oxotetradecanoyl-[acp] + CO2 + Acyl-carrier protein (R04726, EC 2.3.1.179, 2.3.1.41). Catalysed by 3-oxoacyl-[acyl-carrier-protein] synthase I: DKK66_12285; 3-oxoacyl-[acyl-carrier-protein] synthase II: DKK66_02920, DKK66_12310, fabF.
22) 3-Oxotetradecanoyl-[acp] <=> (3R)-3-Hydroxytetradecanoyl-[acyl-carrier protein]. (3R)-3-Hydroxytetradecanoyl-[acyl-carrier protein] + NADP+ <=> 3-Oxotetradecanoyl-[acp] + NADPH + H+ (R04566, EC 1.1.1.100). Catalysed by 3-oxoacyl-[acyl-carrier protein] reductase: DKK66_02050, DKK66_11740, DKK66_12300, fabG, DKK66_16980.
23) (3R)-3-Hydroxytetradecanoyl-[acyl-carrier protein] <=> trans-Tetradec-2-enoyl-[acp]. (3R)-3-Hydroxytetradecanoyl-[acyl-carrier protein] <=> trans-Tetradec-2-enoyl-[acp] + H2O (R04568, EC 4.2.1.59). Catalysed by 3-hydroxyacyl-[acyl-carrier-protein] dehydratase: DKK66_12255, DKK66_12305, fabZ.
24) trans-Tetradec-2-enoyl-[acp] <=> Tetradecanoyl-[acp]. Tetradecanoyl-[acp] + NAD+ <=> trans-Tetradec-2-enoyl-[acp] + NADH + H+ (R04966, EC 1.3.1.9). Catalysed by enoyl-[acyl-carrier protein] reductase I: DKK66_02040, DKK66_11130. Alternatively: Tetradecanoyl-[acp] + NADP+ <=> trans-Tetradec-2-enoyl-[acp] + NADPH + H+ (R04967, EC 1.3.1.10). Catalysed by enoyl-[acyl-carrier protein] reductase I: DKK66_02040, DKK66_11130.
25) Tetradecanoyl-[acp] + Malonyl-[acyl-carrier protein] <=> 3-Oxohexadecanoyl-[acp]. Tetradecanoyl-[acp] + Malonyl-[acyl-carrier protein] <=> 3-Oxohexadecanoyl-[acp] + CO2 + Acyl-carrier protein (R04968, EC 2.3.1.179, 2.3.1.41). Catalysed by 3-oxoacyl-[acyl-carrier-protein] synthase I: DKK66_12285; 3-oxoacyl-[acyl-carrier-protein] synthase II: DKK66_02920, DKK66_12310, fabF.
26) 3-Oxohexadecanoyl-[acp] <=> (3R)-3-Hydroxypalmitoyl-[acyl-carrier protein]. (3R)-3-Hydroxypalmitoyl-[acyl-carrier protein] + NADP+ <=> 3-Oxohexadecanoyl-[acp] + NADPH + H+ (R04543, EC 1.1.1.100). Catalysed by 3-oxoacyl-[acyl-carrier protein] reductase: DKK66_02050, DKK66_11740, DKK66_12300, fabG, DKK66_16980.
27) (3R)-3-Hydroxypalmitoyl-[acyl-carrier protein] <=> trans-Hexadec-2-enoyl-[acp]. (3R)-3-Hydroxypalmitoyl-[acyl-carrier protein] <=> trans-Hexadec-2-enoyl-[acp] + H2O (R04544, EC 4.2.1.59). Catalysed by 3-hydroxyacyl-[acyl-carrier-protein] dehydratase: DKK66_12255, DKK66_12305, fabZ.
28) trans-Hexadec-2-enoyl-[acp] <=> Hexadecanoyl-[acp]. Hexadecanoyl-[acp] + NAD+ <=> trans-Hexadec-2-enoyl-[acp] + NADH + H+ (R04969, EC 1.3.1.9). Catalysed by enoyl-[acyl-carrier protein] reductase I: DKK66_02040, DKK66_11130. Alternatively: Hexadecanoyl-[acp] + NADP+ <=> trans-Hexadec-2-enoyl-[acp] + NADPH + H+ (R04970, EC 1.3.1.10). Catalysed by enoyl-[acyl-carrier protein] reductase I: DKK66_02040, DKK66_11130.

Citrate cycle (TCA cycle, Krebs cycle) (module M00009, complete in this genome):
1) Acetyl-CoA + Oxaloacetate <=> Citrate. Citrate + CoA <=> Acetyl-CoA + H2O + Oxaloacetate (R00351, EC 2.3.3.1, 2.3.3.5). Catalysed by citrate synthase: gltA (DKK66_03095); 2-methylcitrate synthase: DKK66_15650.
2) Citrate <=> Isocitrate. Citrate <=> cis-Aconitate + H2O (R01325, EC 4.2.1.3). Catalysed by aconitate hydratase 2 / 2-methylisocitrate dehydratase: acnB (DKK66_18310). Then: Isocitrate <=> cis-Aconitate + H2O (R01900, EC 4.2.1.3). Catalysed by aconitate hydratase 2 / 2-methylisocitrate dehydratase: acnB. Alternatively: Citrate <=> Isocitrate (R01324, EC 4.2.1.3). Catalysed by aconitate hydratase 2 / 2-methylisocitrate dehydratase: acnB.
3) Isocitrate <=> 2-Oxoglutarate. Isocitrate + NADP+ <=> Oxalosuccinate + NADPH + H+ (R01899, EC 1.1.1.42). Catalysed by isocitrate dehydrogenase: DKK66_10585, DKK66_10590. Then: Oxalosuccinate <=> 2-Oxoglutarate + CO2 (R00268, EC 1.1.1.42). Catalysed by isocitrate dehydrogenase: DKK66_10585, DKK66_10590. Alternatively: Isocitrate + NADP+ <=> 2-Oxoglutarate + CO2 + NADPH + H+ (R00267, EC 1.1.1.42). Catalysed by isocitrate dehydrogenase: DKK66_10585, DKK66_10590.
4) 2-Oxoglutarate + Enzyme N6-(lipoyl)lysine => [Dihydrolipoyllysine-residue succinyltransferase] S-succinyldihydrolipoyllysine. 2-Oxoglutarate + Thiamin diphosphate <=> 3-Carboxy-1-hydroxypropyl-ThPP + CO2 (R00621, EC 1.2.4.2). Catalysed by 2-oxoglutarate dehydrogenase E1 component: sucA (DKK66_03090). Then: 3-Carboxy-1-hydroxypropyl-ThPP + Enzyme N6-(lipoyl)lysine <=> [Dihydrolipoyllysine-residue succinyltransferase] S-succinyldihydrolipoyllysine + Thiamin diphosphate (R03316, EC 1.2.4.2). Catalysed by 2-oxoglutarate dehydrogenase E1 component: sucA. Alternatively: 2-Oxoglutarate + Enzyme N6-(lipoyl)lysine <=> [Dihydrolipoyllysine-residue succinyltransferase] S-succinyldihydrolipoyllysine + CO2 (R01700, EC 1.2.4.2). Catalysed by 2-oxoglutarate dehydrogenase E1 component: sucA.
5) [Dihydrolipoyllysine-residue succinyltransferase] S-succinyldihydrolipoyllysine => Succinyl-CoA + Enzyme N6-(dihydrolipoyl)lysine. Succinyl-CoA + Enzyme N6-(dihydrolipoyl)lysine <=> CoA + [Dihydrolipoyllysine-residue succinyltransferase] S-succinyldihydrolipoyllysine (R02570, EC 2.3.1.61). Catalysed by 2-oxoglutarate dehydrogenase E2 component (dihydrolipoamide succinyltransferase): DKK66_03085.
6) Enzyme N6-(dihydrolipoyl)lysine <=> Enzyme N6-(lipoyl)lysine. Enzyme N6-(dihydrolipoyl)lysine + NAD+ <=> Enzyme N6-(lipoyl)lysine + NADH + H+ (R07618, EC 1.8.1.4). Catalysed by dihydrolipoyl dehydrogenase: lpdA (DKK66_03075), lpdA (DKK66_08560).
7) Succinyl-CoA <=> Succinate. ATP + Succinate + CoA <=> ADP + Orthophosphate + Succinyl-CoA (R00405, EC 6.2.1.5). Catalysed by succinyl-CoA synthetase alpha subunit: DKK66_03065; succinyl-CoA synthetase beta subunit: DKK66_03070. Alternatively: Succinyl-CoA + Acetate <=> Acetyl-CoA + Succinate (R10343, EC 2.8.3.18). Catalysed by succinyl-CoA:acetate CoA-transferase: DKK66_02465.
8) Succinate <=> Fumarate. Quinone + Succinate <=> Hydroquinone + Fumarate (R02164, EC 1.3.5.1). Catalysed by succinate dehydrogenase flavoprotein subunit: sdhA (DKK66_03110); succinate dehydrogenase iron-sulfur subunit: sdhB (DKK66_03105); succinate dehydrogenase cytochrome b subunit: sdhC (DKK66_03120); succinate dehydrogenase membrane anchor subunit: sdhD (DKK66_03115).
9) Fumarate <=> (S)-Malate. (S)-Malate <=> Fumarate + H2O (R01082, EC 4.2.1.2). Catalysed by fumarate hydratase, class I: DKK66_12395.
10) (S)-Malate <=> Oxaloacetate. (S)-Malate + NAD+ <=> Oxaloacetate + NADH + H+ (R00342, EC 1.1.1.37). Catalysed by malate dehydrogenase: DKK66_03130.

Tetrahydrofolate biosynthesis, GTP => THF (module M00126, complete in this genome):
1) GTP <=> Formamidopyrimidine nucleoside triphosphate. GTP + H2O <=> Formamidopyrimidine nucleoside triphosphate (R00428, EC 3.5.4.16). Catalysed by GTP cyclohydrolase IA: DKK66_15150.
2) Formamidopyrimidine nucleoside triphosphate <=> 2,5-Diaminopyrimidine nucleoside triphosphate. Formamidopyrimidine nucleoside triphosphate + H2O <=> 2,5-Diaminopyrimidine nucleoside triphosphate + Formate (R05046, EC 3.5.4.16). Catalysed by GTP cyclohydrolase IA: DKK66_15150.
3) 2,5-Diaminopyrimidine nucleoside triphosphate <=> 2,5-Diamino-6-(5'-triphosphoryl-3',4'-trihydroxy-2'-oxopentyl)-amino-4-oxopyrimidine (R05048, EC 3.5.4.16). Catalysed by GTP cyclohydrolase IA: DKK66_15150.
4) 2,5-Diamino-6-(5'-triphosphoryl-3',4'-trihydroxy-2'-oxopentyl)-amino-4-oxopyrimidine <=> 7,8-Dihydroneopterin 3'-triphosphate. 7,8-Dihydroneopterin 3'-triphosphate + H2O <=> 2,5-Diamino-6-(5'-triphosphoryl-3',4'-trihydroxy-2'-oxopentyl)-amino-4-oxopyrimidine (R04639, EC 3.5.4.16). Catalysed by GTP cyclohydrolase IA: DKK66_15150.
5) 7,8-Dihydroneopterin 3'-triphosphate <=> Dihydroneopterin phosphate. 7,8-Dihydroneopterin 3'-triphosphate + H2O <=> Dihydroneopterin phosphate + Diphosphate (R04638, EC 3.6.1.67). Catalysed by dihydroneopterin triphosphate diphosphatase: DKK66_01225.
6) Dihydroneopterin phosphate <=> 7,8-Dihydroneopterin. Reaction R04621. No gene is listed for this step.
7) 7,8-Dihydroneopterin <=> 6-(Hydroxymethyl)-7,8-dihydropterin. 7,8-Dihydroneopterin <=> Glycolaldehyde + 6-(Hydroxymethyl)-7,8-dihydropterin (R03504, EC 4.1.2.25). Catalysed by 7,8-dihydroneopterin aldolase/epimerase/oxygenase: DKK66_10475.
8) 6-(Hydroxymethyl)-7,8-dihydropterin <=> 6-Hydroxymethyl-7,8-dihydropterin diphosphate. ATP + 6-(Hydroxymethyl)-7,8-dihydropterin <=> AMP + 6-Hydroxymethyl-7,8-dihydropterin diphosphate (R03503, EC 2.7.6.3). Catalysed by 2-amino-4-hydroxy-6-hydroxymethyldihydropteridine diphosphokinase: folK (DKK66_01945).
9) From the product of step 7: 6-(Hydroxymethyl)-7,8-dihydropterin <=> Dihydropteroate. 6-(Hydroxymethyl)-7,8-dihydropterin + 4-Aminobenzoate <=> Dihydropteroate + H2O (R03066, EC 2.5.1.15). Catalysed by dihydropteroate synthase: folP (DKK66_04270).
10) From the product of step 8: 6-Hydroxymethyl-7,8-dihydropterin diphosphate <=> Dihydropteroate. 6-Hydroxymethyl-7,8-dihydropterin diphosphate + 4-Aminobenzoate <=> Diphosphate + Dihydropteroate (R03067, EC 2.5.1.15). Catalysed by dihydropteroate synthase: folP.
11) Dihydropteroate <=> Dihydrofolate. ATP + Dihydropteroate + L-Glutamate <=> ADP + Orthophosphate + Dihydrofolate (R02237, EC 6.3.2.12, 6.3.2.17). Catalysed by dihydrofolate synthase / folylpolyglutamate synthase: DKK66_00135.
12) Dihydrofolate <=> Tetrahydrofolate. Tetrahydrofolate + NAD+ <=> Dihydrofolate + NADH + H+ (R00936, EC 1.5.1.3). Catalysed by dihydrofolate reductase: DKK66_03165. Alternatively: Tetrahydrofolate + NADP+ <=> Dihydrofolate + NADPH + H+ (R00939, EC 1.5.1.3). Catalysed by dihydrofolate reductase: DKK66_03165.

De novo purine biosynthesis, PRPP + glutamine => IMP (module M00048, complete in this genome):
1) 5-Phospho-alpha-D-ribose 1-diphosphate + L-Glutamine <=> 5-Phosphoribosylamine. 5-Phosphoribosylamine + Diphosphate + L-Glutamate <=> L-Glutamine + 5-Phospho-alpha-D-ribose 1-diphosphate + H2O (R01072, EC 2.4.2.14). Catalysed by amidophosphoribosyltransferase: DKK66_00120.
2) 5-Phosphoribosylamine <=> 5'-Phosphoribosylglycinamide. ATP + 5-Phosphoribosylamine + Glycine <=> ADP + Orthophosphate + 5'-Phosphoribosylglycinamide (R04144, EC 6.3.4.13). Catalysed by phosphoribosylamine---glycine ligase: DKK66_08620.
3) 5'-Phosphoribosylglycinamide <=> 5'-Phosphoribosyl-N-formylglycinamide. 10-Formyltetrahydrofolate + 5'-Phosphoribosylglycinamide <=> Tetrahydrofolate + 5'-Phosphoribosyl-N-formylglycinamide (R04325, EC 2.1.2.2). Catalysed by phosphoribosylglycinamide formyltransferase 1: DKK66_11580. Alternatively: Formate + ATP + 5'-Phosphoribosylglycinamide <=> ADP + Orthophosphate + 5'-Phosphoribosyl-N-formylglycinamide (R06974, EC 6.3.1.21). Catalysed by phosphoribosylglycinamide formyltransferase 2: DKK66_10460.
4) 5'-Phosphoribosyl-N-formylglycinamide <=> 2-(Formamido)-N1-(5'-phosphoribosyl)acetamidine. ATP + 5'-Phosphoribosyl-N-formylglycinamide + L-Glutamine + H2O <=> ADP + Orthophosphate + 2-(Formamido)-N1-(5'-phosphoribosyl)acetamidine + L-Glutamate (R04463, EC 6.3.5.3). Catalysed by phosphoribosylformylglycinamidine synthase: DKK66_16950.
5) 2-(Formamido)-N1-(5'-phosphoribosyl)acetamidine <=> Aminoimidazole ribotide. ATP + 2-(Formamido)-N1-(5'-phosphoribosyl)acetamidine <=> ADP + Orthophosphate + Aminoimidazole ribotide (R04208, EC 6.3.3.1). Catalysed by phosphoribosylformylglycinamidine cyclo-ligase: DKK66_11585.
6) Aminoimidazole ribotide <=> 5-Carboxyamino-1-(5-phospho-D-ribosyl)imidazole. ATP + Aminoimidazole ribotide + HCO3- <=> ADP + Orthophosphate + 5-Carboxyamino-1-(5-phospho-D-ribosyl)imidazole (R07404, EC 6.3.4.18). Catalysed by 5-(carboxyamino)imidazole ribonucleotide synthase: DKK66_06070.
7) 5-Carboxyamino-1-(5-phospho-D-ribosyl)imidazole <=> 1-(5-Phospho-D-ribosyl)-5-amino-4-imidazolecarboxylate (R07405, EC 5.4.99.18). Catalysed by 5-(carboxyamino)imidazole ribonucleotide mutase: purE (DKK66_06075).
8) 1-(5-Phospho-D-ribosyl)-5-amino-4-imidazolecarboxylate <=> 1-(5'-Phosphoribosyl)-5-amino-4-(N-succinocarboxamide)-imidazole. ATP + 1-(5-Phospho-D-ribosyl)-5-amino-4-imidazolecarboxylate + L-Aspartate <=> ADP + Orthophosphate + 1-(5'-Phosphoribosyl)-5-amino-4-(N-succinocarboxamide)-imidazole (R04591, EC 6.3.2.6). Catalysed by phosphoribosylaminoimidazole-succinocarboxamide synthase: DKK66_06065.
9) 1-(5'-Phosphoribosyl)-5-amino-4-(N-succinocarboxamide)-imidazole <=> 1-(5'-Phosphoribosyl)-5-amino-4-imidazolecarboxamide. 1-(5'-Phosphoribosyl)-5-amino-4-(N-succinocarboxamide)-imidazole <=> Fumarate + 1-(5'-Phosphoribosyl)-5-amino-4-imidazolecarboxamide (R04559, EC 4.3.2.2). Catalysed by adenylosuccinate lyase: DKK66_04415.
10) 1-(5'-Phosphoribosyl)-5-amino-4-imidazolecarboxamide <=> 1-(5'-Phosphoribosyl)-5-formamido-4-imidazolecarboxamide. 10-Formyltetrahydrofolate + 1-(5'-Phosphoribosyl)-5-amino-4-imidazolecarboxamide <=> Tetrahydrofolate + 1-(5'-Phosphoribosyl)-5-formamido-4-imidazolecarboxamide (R04560, EC 2.1.2.3). Catalysed by phosphoribosylaminoimidazolecarboxamide formyltransferase / IMP cyclohydrolase: purH (DKK66_08610).
11) 1-(5'-Phosphoribosyl)-5-formamido-4-imidazolecarboxamide <=> IMP. IMP + H2O <=> 1-(5'-Phosphoribosyl)-5-formamido-4-imidazolecarboxamide (R01127, EC 3.5.4.10). Catalysed by phosphoribosylaminoimidazolecarboxamide formyltransferase / IMP cyclohydrolase: purH.

Valine/isoleucine biosynthesis, pyruvate => valine / 2-oxobutanoate => isoleucine (module M00019, complete in this genome):
1) Pyruvate <=> (S)-2-Acetolactate. (S)-2-Acetolactate + CO2 <=> 2 Pyruvate (R00226, EC 2.2.1.6). Catalysed by acetolactate synthase I/II/III large subunit: ilvB (DKK66_08750); acetolactate synthase I/III small subunit: DKK66_08755.
2) (S)-2-Acetolactate <=> 3-Hydroxy-3-methyl-2-oxobutanoic acid (R05071, EC 1.1.1.86). Catalysed by ketol-acid reductoisomerase: DKK66_08760.
3) 3-Hydroxy-3-methyl-2-oxobutanoic acid => (R)-2,3-Dihydroxy-3-methylbutanoate. (R)-2,3-Dihydroxy-3-methylbutanoate + NADP+ <=> 3-Hydroxy-3-methyl-2-oxobutanoic acid + NADPH + H+ (R04440, EC 1.1.1.86). Catalysed by ketol-acid reductoisomerase: DKK66_08760.
  Alternative to steps 2-3: (S)-2-Acetolactate => (R)-2,3-Dihydroxy-3-methylbutanoate. (R)-2,3-Dihydroxy-3-methylbutanoate + NADP+ <=> (S)-2-Acetolactate + NADPH + H+ (R04439, EC 1.1.1.86). Catalysed by ketol-acid reductoisomerase: DKK66_08760.
4) (R)-2,3-Dihydroxy-3-methylbutanoate <=> 3-Methyl-2-oxobutanoic acid. (R)-2,3-Dihydroxy-3-methylbutanoate <=> 3-Methyl-2-oxobutanoic acid + H2O (R04441, EC 4.2.1.9). Catalysed by dihydroxy-acid dehydratase: DKK66_02715.
5) 3-Methyl-2-oxobutanoic acid <=> L-Valine. L-Valine + 2-Oxoglutarate <=> 3-Methyl-2-oxobutanoic acid + L-Glutamate (R01214, EC 2.6.1.42). Catalysed by branched-chain amino acid aminotransferase: DKK66_15095.
6) New starting compound: 2-Oxobutanoate <=> (S)-2-Aceto-2-hydroxybutanoate. Pyruvate + 2-Oxobutanoate <=> (S)-2-Aceto-2-hydroxybutanoate + CO2 (R08648, EC 2.2.1.6). Catalysed by acetolactate synthase I/II/III large subunit: ilvB; acetolactate synthase I/III small subunit: DKK66_08755.
7) (S)-2-Aceto-2-hydroxybutanoate <=> (R)-3-Hydroxy-3-methyl-2-oxopentanoate (R05069, EC 1.1.1.86). Catalysed by ketol-acid reductoisomerase: DKK66_08760.
8) (R)-3-Hydroxy-3-methyl-2-oxopentanoate => (R)-2,3-Dihydroxy-3-methylpentanoate. (R)-2,3-Dihydroxy-3-methylpentanoate + NADP+ <=> (R)-3-Hydroxy-3-methyl-2-oxopentanoate + NADPH + H+ (R05068, EC 1.1.1.86). Catalysed by ketol-acid reductoisomerase: DKK66_08760.
9) (R)-2,3-Dihydroxy-3-methylpentanoate <=> (S)-3-Methyl-2-oxopentanoic acid. (R)-2,3-Dihydroxy-3-methylpentanoate <=> (S)-3-Methyl-2-oxopentanoic acid + H2O (R05070, EC 4.2.1.9). Catalysed by dihydroxy-acid dehydratase: DKK66_02715.
10) (S)-3-Methyl-2-oxopentanoic acid <=> L-Isoleucine. L-Isoleucine + 2-Oxoglutarate <=> (S)-3-Methyl-2-oxopentanoic acid + L-Glutamate (R02199, EC 2.6.1.42). Catalysed by branched-chain amino acid aminotransferase: DKK66_15095.

Heme biosynthesis, plants and bacteria, glutamate => heme (module M00121, complete in this genome):
1) L-Glutamate <=> L-Glutamyl-tRNA(Glu). tRNA(Glu) + L-Glutamate + ATP <=> L-Glutamyl-tRNA(Glu) + Diphosphate + AMP (R05578, EC 6.1.1.17). Catalysed by glutamyl-tRNA synthetase: DKK66_14135.
2) L-Glutamyl-tRNA(Glu) <=> (S)-4-Amino-5-oxopentanoate. L-Glutamyl-tRNA(Glu) + NADPH + H+ <=> (S)-4-Amino-5-oxopentanoate + tRNA(Glu) + NADP+ (R04109, EC 1.2.1.70). Catalysed by glutamyl-tRNA reductase: DKK66_07280.
3) (S)-4-Amino-5-oxopentanoate <=> 5-Aminolevulinate. 5-Aminolevulinate <=> (S)-4-Amino-5-oxopentanoate (R02272, EC 5.4.3.8). Catalysed by glutamate-1-semialdehyde 2,1-aminomutase: hemL (DKK66_07520), DKK66_17505.
4) 5-Aminolevulinate <=> Porphobilinogen. 2 5-Aminolevulinate <=> Porphobilinogen + 2 H2O (R00036, EC 4.2.1.24). Catalysed by porphobilinogen synthase: DKK66_11950.
5) Porphobilinogen <=> Hydroxymethylbilane. 4 Porphobilinogen + H2O <=> Hydroxymethylbilane + 4 Ammonia (R00084, EC 2.5.1.61). Catalysed by hydroxymethylbilane synthase: DKK66_06855.
6) Hydroxymethylbilane <=> Uroporphyrinogen III. Hydroxymethylbilane <=> Uroporphyrinogen III + H2O (R03165, EC 4.2.1.75). Catalysed by uroporphyrinogen-III synthase: DKK66_06860.
7) Uroporphyrinogen III <=> Coproporphyrinogen III. Uroporphyrinogen III <=> Coproporphyrinogen III + 4 CO2 (R03197, EC 4.1.1.37). Catalysed by uroporphyrinogen decarboxylase: DKK66_04030.
8) Coproporphyrinogen III <=> Protoporphyrinogen IX. Coproporphyrinogen III + Oxygen <=> Protoporphyrinogen IX + 2 CO2 + 2 H2O (R03220, EC 1.3.3.3). Catalysed by coproporphyrinogen III oxidase: DKK66_09225. Alternatively: Coproporphyrinogen III + 2 S-Adenosyl-L-methionine <=> Protoporphyrinogen IX + 2 CO2 + 2 L-Methionine + 2 5'-Deoxyadenosine (R06895, EC 1.3.98.3). Catalysed by oxygen-independent coproporphyrinogen III oxidase: hemN (DKK66_10685).
9) Protoporphyrinogen IX <=> Protoporphyrin. Protoporphyrinogen IX + 3 Acceptor <=> Protoporphyrin + 3 Reduced acceptor (R12605, EC 1.3.99.-). Catalysed by protoporphyrinogen IX oxidase: DKK66_07530.
10) Protoporphyrin <=> Heme. Protoporphyrin + Fe2+ <=> Heme + 2 H+ (R00310, EC 4.98.1.1). Catalysed by protoporphyrin/coproporphyrin ferrochelatase: DKK66_17180.

Histidine biosynthesis, PRPP => histidine (module M00026, complete in this genome):
1) 5-Phospho-alpha-D-ribose 1-diphosphate <=> 1-(5-Phospho-D-ribosyl)-ATP. 1-(5-Phospho-D-ribosyl)-ATP + Diphosphate <=> ATP + 5-Phospho-alpha-D-ribose 1-diphosphate (R01071, EC 2.4.2.17). Catalysed by ATP phosphoribosyltransferase: DKK66_08840; ATP phosphoribosyltransferase regulatory subunit: DKK66_02295.
2) 1-(5-Phospho-D-ribosyl)-ATP <=> Phosphoribosyl-AMP. 1-(5-Phospho-D-ribosyl)-ATP + H2O <=> Phosphoribosyl-AMP + Diphosphate (R04035, EC 3.6.1.31). Catalysed by phosphoribosyl-ATP pyrophosphohydrolase: DKK66_08880.
3) Phosphoribosyl-AMP <=> 5-(5-Phospho-D-ribosylaminoformimino)-1-(5-phosphoribosyl)-imidazole-4-carboxamide. Phosphoribosyl-AMP + H2O <=> 5-(5-Phospho-D-ribosylaminoformimino)-1-(5-phosphoribosyl)-imidazole-4-carboxamide (R04037, EC 3.5.4.19). Catalysed by phosphoribosyl-AMP cyclohydrolase: DKK66_08875.
4) 5-(5-Phospho-D-ribosylaminoformimino)-1-(5-phosphoribosyl)-imidazole-4-carboxamide <=> N-(5'-Phospho-D-1'-ribulosylformimino)-5-amino-1-(5''-phospho-D-ribosyl)-4-imidazolecarboxamide (R04640, EC 5.3.1.16). Catalysed by phosphoribosylformimino-5-aminoimidazole carboxamide ribotide isomerase: DKK66_08865.
5) N-(5'-Phospho-D-1'-ribulosylformimino)-5-amino-1-(5''-phospho-D-ribosyl)-4-imidazolecarboxamide <=> D-erythro-1-(Imidazol-4-yl)glycerol 3-phosphate. N-(5'-Phospho-D-1'-ribulosylformimino)-5-amino-1-(5''-phospho-D-ribosyl)-4-imidazolecarboxamide + L-Glutamine <=> D-erythro-1-(Imidazol-4-yl)glycerol 3-phosphate + 1-(5'-Phosphoribosyl)-5-amino-4-imidazolecarboxamide + L-Glutamate (R04558, EC 4.3.2.10). Catalysed by imidazole glycerol-phosphate synthase subunit HisF: DKK66_08870; imidazole glycerol-phosphate synthase subunit HisH: DKK66_08860.
6) D-erythro-1-(Imidazol-4-yl)glycerol 3-phosphate <=> 3-(Imidazol-4-yl)-2-oxopropyl phosphate. D-erythro-1-(Imidazol-4-yl)glycerol 3-phosphate <=> 3-(Imidazol-4-yl)-2-oxopropyl phosphate + H2O (R03457, EC 4.2.1.19). Catalysed by imidazoleglycerol-phosphate dehydratase: DKK66_08855.
7) 3-(Imidazol-4-yl)-2-oxopropyl phosphate <=> L-Histidinol phosphate. L-Histidinol phosphate + 2-Oxoglutarate <=> 3-(Imidazol-4-yl)-2-oxopropyl phosphate + L-Glutamate (R03243, EC 2.6.1.9). Catalysed by histidinol-phosphate aminotransferase: DKK66_07500, DKK66_08850, DKK66_09695.
8) L-Histidinol phosphate <=> L-Histidinol. L-Histidinol phosphate + H2O <=> L-Histidinol + Orthophosphate (R03013, EC 3.1.3.15). Catalysed by histidinol-phosphatase: DKK66_03405, DKK66_11595.
9) L-Histidinol <=> L-Histidinal. L-Histidinol + NAD+ <=> L-Histidinal + NADH + H+ (R03012, EC 1.1.1.23). Catalysed by histidinol dehydrogenase: hisD (DKK66_08845).
10) L-Histidinal <=> L-Histidine. L-Histidinal + H2O + NAD+ <=> L-Histidine + NADH + H+ (R01163, EC 1.1.1.23). Catalysed by histidinol dehydrogenase: hisD.

Glycolysis (Embden-Meyerhof pathway), glucose => pyruvate (module M00001, complete in this genome):
1) alpha-D-Glucose <=> alpha-D-Glucose 6-phosphate. ATP + alpha-D-Glucose <=> ADP + alpha-D-Glucose 6-phosphate (R01786, EC 2.7.1.2). Catalysed by glucokinase: DKK66_06705.
